Organism: Rattus norvegicus
Category: Metabolic

Description
A triglyceride (TG, triacylglycerol, TAG, or triacylglyceride) is an ester derived from glycerol and three fatty acids. Triglycerides are the main constituents of body fat in humans and other animals, as well as vegetable fat. They are also present in the blood to enable the bidirectional transference of adipose fat and blood glucose from the liver, and are a major component of human skin oils (Wikipedia). De novo biosynthesis of triglycerides is also known as the phosphatidic acid pathway, and it is mainly associated with the liver and adipose tissue. All membrane-localized enzymes are coloured dark green in the image. First, dihydroxyacetone phosphate (or glycerone phosphate) from glycolysis is used by the cytosolic enzyme glycerol-3-phosphate dehydrogenase [NAD(+)] to synthesize sn-glycerol 3-phosphate. Second, the mitochondrial outer membrane enzyme glycerol-3-phosphate acyltransferase esterifies an acyl-group to the sn-1 position of sn-glycerol 3-phosphate to form 1-acyl-sn-glycerol 3-phosphate (lysophosphatidic acid or LPA). The next three steps are localized to the endoplasmic reticulum membrane. The enzyme 1-acyl-sn-glycerol-3-phosphate acyltransferase converts LPA into phosphatidic acid (1,2-diacyl-sn-glycerol 3-phosphate) by esterifying an acyl-group to the sn-2 position of the glycerol backbone. Next, magnesium-dependent phosphatidate phosphatase catalyzes the conversion of phosphatidic acid into diacylglycerol. Last, the enzyme diacylglycerol O-acyltransferase synthesizes triacylglycerol from diacylglycerol and a fatty acyl-CoA.

Steps
1. NADH + Dihydroxyacetone phosphate + Hydrogen Ion => NAD + Glycerol 3-phosphate; catalyst: Glycerol-3-phosphate dehydrogenase [NAD(+)], cytoplasmic (Gpd1l)
2. gamma-Linolenoyl-CoA + Glycerol 3-phosphate => Coenzyme A + LPA(18:3(6Z,9Z,12Z)/0:0); catalyst: Glycerol-3-phosphate acyltransferase 2, mitochondrial (Gpat2)
3. Transport: LPA(18:3(6Z,9Z,12Z)/0:0) [Mitochondrial Outer Membrane] => LPA(18:3(6Z,9Z,12Z)/0:0) [Endoplasmic Reticulum Membrane]
4. alpha-Linolenoyl-CoA + LPA(18:3(6Z,9Z,12Z)/0:0) => Coenzyme A + PA(18:3(6Z,9Z,12Z)/18:3(9Z,12Z,15Z)); catalyst: 1-acylglycerol-3-phosphate O-acyltransferase 1
5. Water + PA(18:3(6Z,9Z,12Z)/18:3(9Z,12Z,15Z)) => DG(18:3(6Z,9Z,12Z)/18:3(9Z,12Z,15Z)/0:0) + Phosphate; catalyst: Lipin 2
6. DG(18:3(6Z,9Z,12Z)/18:3(9Z,12Z,15Z)/0:0) + Meadoyl-CoA => Coenzyme A + TG(18:3(6Z,9Z,12Z)/18:3(9Z,12Z,15Z)/20:3(5Z,8Z,11Z)); catalyst: Diacylglycerol O-acyltransferase (Dgat1)

Linked pathways
Glycolysis via Dihydroxyacetone phosphate

Proteins
Glycerol-3-phosphate dehydrogenase [NAD(+)] (Gpd1l, D3ZAP9); Glycerol-3-phosphate acyltransferase 2, mitochondrial (Gpat2, D3ZI76); 1-acylglycerol-3-phosphate O-acyltransferase 1; Lipin 2; Diacylglycerol O-acyltransferase 1 (Dgat1, Q9ERM3)

Metabolites
Coenzyme A; DG(18:3(6Z,9Z,12Z)/18:3(9Z,12Z,15Z)/0:0); Dihydroxyacetone phosphate; Glycerol 3-phosphate; Hydrogen Ion; LPA(18:3(6Z,9Z,12Z)/0:0); Meadoyl-CoA; NAD; NADH; PA(18:3(6Z,9Z,12Z)/18:3(9Z,12Z,15Z)); Phosphate; TG(18:3(6Z,9Z,12Z)/18:3(9Z,12Z,15Z)/20:3(5Z,8Z,11Z)); Water; alpha-Linolenoyl-CoA; gamma-Linolenoyl-CoA

Pathway: De Novo Triacylglycerol Biosynthesis TG(18:3(6Z,9Z,12Z)/18:3(9Z,12Z,15Z)/20:3(5Z,8Z,11Z)) (SMP0090909, PW091929)